ecModel_batch (SysBioChalmers/EnzymeConstrained_humanModels): Fatty acid activation (endoplasmic reticular) (part 1 of 4)
Organism: Homo sapiens
549 reactions and 6 genes.

1. (arm)
   ATP + CoA + oleate -> pmet_HMR_2959  (endoplasmic reticulum)
   Genes: ACSL4 or ACSL3 or ACSL1 or ACSL5

2. (No1)
   0.0095785 prot_O60488 [extracellular] + pmet_HMR_2959 [endoplasmic reticulum] -> AMP [endoplasmic reticulum] + oleoyl-CoA [endoplasmic reticulum] + PPi [endoplasmic reticulum]
   Genes: ACSL4

3. (No2)
   0.0095785 prot_O95573 [extracellular] + pmet_HMR_2959 [endoplasmic reticulum] -> AMP [endoplasmic reticulum] + oleoyl-CoA [endoplasmic reticulum] + PPi [endoplasmic reticulum]
   Genes: ACSL3

4. (No3)
   0.0095785 prot_P33121 [extracellular] + pmet_HMR_2959 [endoplasmic reticulum] -> AMP [endoplasmic reticulum] + oleoyl-CoA [endoplasmic reticulum] + PPi [endoplasmic reticulum]
   Genes: ACSL1

5. (No4)
   0.0095785 prot_Q9ULC5 [extracellular] + pmet_HMR_2959 [endoplasmic reticulum] -> AMP [endoplasmic reticulum] + oleoyl-CoA [endoplasmic reticulum] + PPi [endoplasmic reticulum]
   Genes: ACSL5

6. (arm)
   AMP + lauroyl-CoA + PPi -> pmet_HMR_2942  (endoplasmic reticulum)
   Genes: ACSL4 or ACSL3 or ACSL1 or ACSL5

7. (No1)
   0.00023148 prot_O60488 [extracellular] + pmet_HMR_2942 [endoplasmic reticulum] -> ATP [endoplasmic reticulum] + CoA [endoplasmic reticulum] + lauric acid [endoplasmic reticulum]
   Genes: ACSL4

8. (reversible) (arm)
   ATP + CoA + lauric acid -> pmet_HMR_2942_REV  (endoplasmic reticulum)
   Genes: ACSL4 or ACSL3 or ACSL1 or ACSL5

9. (reversible) (No1)
   0.0095785 prot_O60488 [extracellular] + pmet_HMR_2942_REV [endoplasmic reticulum] -> AMP [endoplasmic reticulum] + lauroyl-CoA [endoplasmic reticulum] + PPi [endoplasmic reticulum]
   Genes: ACSL4

10. (reversible) (No2)
   0.0095785 prot_O95573 [extracellular] + pmet_HMR_2942_REV [endoplasmic reticulum] -> AMP [endoplasmic reticulum] + lauroyl-CoA [endoplasmic reticulum] + PPi [endoplasmic reticulum]
   Genes: ACSL3

11. (reversible) (No3)
   0.0095785 prot_P33121 [extracellular] + pmet_HMR_2942_REV [endoplasmic reticulum] -> AMP [endoplasmic reticulum] + lauroyl-CoA [endoplasmic reticulum] + PPi [endoplasmic reticulum]
   Genes: ACSL1

12. (reversible) (No4)
   0.0095785 prot_Q9ULC5 [extracellular] + pmet_HMR_2942_REV [endoplasmic reticulum] -> AMP [endoplasmic reticulum] + lauroyl-CoA [endoplasmic reticulum] + PPi [endoplasmic reticulum]
   Genes: ACSL5

13. (No2)
   0.00023148 prot_O95573 [extracellular] + pmet_HMR_2942 [endoplasmic reticulum] -> ATP [endoplasmic reticulum] + CoA [endoplasmic reticulum] + lauric acid [endoplasmic reticulum]
   Genes: ACSL3

14. (No3)
   0.00023148 prot_P33121 [extracellular] + pmet_HMR_2942 [endoplasmic reticulum] -> ATP [endoplasmic reticulum] + CoA [endoplasmic reticulum] + lauric acid [endoplasmic reticulum]
   Genes: ACSL1

15. (No4)
   0.00023148 prot_Q9ULC5 [extracellular] + pmet_HMR_2942 [endoplasmic reticulum] -> ATP [endoplasmic reticulum] + CoA [endoplasmic reticulum] + lauric acid [endoplasmic reticulum]
   Genes: ACSL5

16. (arm)
   AMP + PPi + tridecanoyl-CoA -> pmet_HMR_2943  (endoplasmic reticulum)
   Genes: ACSL4 or ACSL3 or ACSL1 or ACSL5

17. (No1)
   0.00023148 prot_O60488 [extracellular] + pmet_HMR_2943 [endoplasmic reticulum] -> ATP [endoplasmic reticulum] + CoA [endoplasmic reticulum] + tridecylic acid [endoplasmic reticulum]
   Genes: ACSL4

18. (reversible) (arm)
   ATP + CoA + tridecylic acid -> pmet_HMR_2943_REV  (endoplasmic reticulum)
   Genes: ACSL4 or ACSL3 or ACSL1 or ACSL5

19. (reversible) (No1)
   0.0095785 prot_O60488 [extracellular] + pmet_HMR_2943_REV [endoplasmic reticulum] -> AMP [endoplasmic reticulum] + PPi [endoplasmic reticulum] + tridecanoyl-CoA [endoplasmic reticulum]
   Genes: ACSL4

20. (reversible) (No2)
   0.0095785 prot_O95573 [extracellular] + pmet_HMR_2943_REV [endoplasmic reticulum] -> AMP [endoplasmic reticulum] + PPi [endoplasmic reticulum] + tridecanoyl-CoA [endoplasmic reticulum]
   Genes: ACSL3

21. (reversible) (No3)
   0.0095785 prot_P33121 [extracellular] + pmet_HMR_2943_REV [endoplasmic reticulum] -> AMP [endoplasmic reticulum] + PPi [endoplasmic reticulum] + tridecanoyl-CoA [endoplasmic reticulum]
   Genes: ACSL1

22. (reversible) (No4)
   0.0095785 prot_Q9ULC5 [extracellular] + pmet_HMR_2943_REV [endoplasmic reticulum] -> AMP [endoplasmic reticulum] + PPi [endoplasmic reticulum] + tridecanoyl-CoA [endoplasmic reticulum]
   Genes: ACSL5

23. (No2)
   0.00023148 prot_O95573 [extracellular] + pmet_HMR_2943 [endoplasmic reticulum] -> ATP [endoplasmic reticulum] + CoA [endoplasmic reticulum] + tridecylic acid [endoplasmic reticulum]
   Genes: ACSL3

24. (No3)
   0.00023148 prot_P33121 [extracellular] + pmet_HMR_2943 [endoplasmic reticulum] -> ATP [endoplasmic reticulum] + CoA [endoplasmic reticulum] + tridecylic acid [endoplasmic reticulum]
   Genes: ACSL1

25. (No4)
   0.00023148 prot_Q9ULC5 [extracellular] + pmet_HMR_2943 [endoplasmic reticulum] -> ATP [endoplasmic reticulum] + CoA [endoplasmic reticulum] + tridecylic acid [endoplasmic reticulum]
   Genes: ACSL5

26. (arm)
   AMP + myristoyl-CoA + PPi -> pmet_HMR_2944  (endoplasmic reticulum)
   Genes: ACSL4 or ACSL3 or ACSL1 or ACSL5

27. (No1)
   0.00023148 prot_O60488 [extracellular] + pmet_HMR_2944 [endoplasmic reticulum] -> ATP [endoplasmic reticulum] + CoA [endoplasmic reticulum] + myristic acid [endoplasmic reticulum]
   Genes: ACSL4

28. (reversible) (arm)
   ATP + CoA + myristic acid -> pmet_HMR_2944_REV  (endoplasmic reticulum)
   Genes: ACSL4 or ACSL3 or ACSL1 or ACSL5

29. (reversible) (No1)
   0.0095785 prot_O60488 [extracellular] + pmet_HMR_2944_REV [endoplasmic reticulum] -> AMP [endoplasmic reticulum] + myristoyl-CoA [endoplasmic reticulum] + PPi [endoplasmic reticulum]
   Genes: ACSL4

30. (reversible) (No2)
   0.0095785 prot_O95573 [extracellular] + pmet_HMR_2944_REV [endoplasmic reticulum] -> AMP [endoplasmic reticulum] + myristoyl-CoA [endoplasmic reticulum] + PPi [endoplasmic reticulum]
   Genes: ACSL3

31. (reversible) (No3)
   0.0095785 prot_P33121 [extracellular] + pmet_HMR_2944_REV [endoplasmic reticulum] -> AMP [endoplasmic reticulum] + myristoyl-CoA [endoplasmic reticulum] + PPi [endoplasmic reticulum]
   Genes: ACSL1

32. (reversible) (No4)
   0.0095785 prot_Q9ULC5 [extracellular] + pmet_HMR_2944_REV [endoplasmic reticulum] -> AMP [endoplasmic reticulum] + myristoyl-CoA [endoplasmic reticulum] + PPi [endoplasmic reticulum]
   Genes: ACSL5

33. (No2)
   0.00023148 prot_O95573 [extracellular] + pmet_HMR_2944 [endoplasmic reticulum] -> ATP [endoplasmic reticulum] + CoA [endoplasmic reticulum] + myristic acid [endoplasmic reticulum]
   Genes: ACSL3

34. (No3)
   0.00023148 prot_P33121 [extracellular] + pmet_HMR_2944 [endoplasmic reticulum] -> ATP [endoplasmic reticulum] + CoA [endoplasmic reticulum] + myristic acid [endoplasmic reticulum]
   Genes: ACSL1

35. (No4)
   0.00023148 prot_Q9ULC5 [extracellular] + pmet_HMR_2944 [endoplasmic reticulum] -> ATP [endoplasmic reticulum] + CoA [endoplasmic reticulum] + myristic acid [endoplasmic reticulum]
   Genes: ACSL5

36. (arm)
   5-tetradecenoyl-CoA + AMP + PPi -> pmet_HMR_2945  (endoplasmic reticulum)
   Genes: ACSL4 or ACSL3 or ACSL1 or ACSL5

37. (No1)
   0.00023148 prot_O60488 [extracellular] + pmet_HMR_2945 [endoplasmic reticulum] -> ATP [endoplasmic reticulum] + CoA [endoplasmic reticulum] + physeteric acid [endoplasmic reticulum]
   Genes: ACSL4

38. (reversible) (arm)
   ATP + CoA + physeteric acid -> pmet_HMR_2945_REV  (endoplasmic reticulum)
   Genes: ACSL4 or ACSL3 or ACSL1 or ACSL5

39. (reversible) (No1)
   0.0095785 prot_O60488 [extracellular] + pmet_HMR_2945_REV [endoplasmic reticulum] -> 5-tetradecenoyl-CoA [endoplasmic reticulum] + AMP [endoplasmic reticulum] + PPi [endoplasmic reticulum]
   Genes: ACSL4

40. (reversible) (No2)
   0.0095785 prot_O95573 [extracellular] + pmet_HMR_2945_REV [endoplasmic reticulum] -> 5-tetradecenoyl-CoA [endoplasmic reticulum] + AMP [endoplasmic reticulum] + PPi [endoplasmic reticulum]
   Genes: ACSL3

41. (reversible) (No3)
   0.0095785 prot_P33121 [extracellular] + pmet_HMR_2945_REV [endoplasmic reticulum] -> 5-tetradecenoyl-CoA [endoplasmic reticulum] + AMP [endoplasmic reticulum] + PPi [endoplasmic reticulum]
   Genes: ACSL1

42. (reversible) (No4)
   0.0095785 prot_Q9ULC5 [extracellular] + pmet_HMR_2945_REV [endoplasmic reticulum] -> 5-tetradecenoyl-CoA [endoplasmic reticulum] + AMP [endoplasmic reticulum] + PPi [endoplasmic reticulum]
   Genes: ACSL5

43. (No2)
   0.00023148 prot_O95573 [extracellular] + pmet_HMR_2945 [endoplasmic reticulum] -> ATP [endoplasmic reticulum] + CoA [endoplasmic reticulum] + physeteric acid [endoplasmic reticulum]
   Genes: ACSL3

44. (No3)
   0.00023148 prot_P33121 [extracellular] + pmet_HMR_2945 [endoplasmic reticulum] -> ATP [endoplasmic reticulum] + CoA [endoplasmic reticulum] + physeteric acid [endoplasmic reticulum]
   Genes: ACSL1

45. (No4)
   0.00023148 prot_Q9ULC5 [extracellular] + pmet_HMR_2945 [endoplasmic reticulum] -> ATP [endoplasmic reticulum] + CoA [endoplasmic reticulum] + physeteric acid [endoplasmic reticulum]
   Genes: ACSL5

46. (arm)
   (9E)-tetradecenoic acid + ATP + CoA -> pmet_HMR_2946  (endoplasmic reticulum)
   Genes: ACSL4 or ACSL3 or ACSL1 or ACSL5

47. (No1)
   0.0095785 prot_O60488 [extracellular] + pmet_HMR_2946 [endoplasmic reticulum] -> (9E)-tetradecenoyl-CoA [endoplasmic reticulum] + AMP [endoplasmic reticulum] + PPi [endoplasmic reticulum]
   Genes: ACSL4

48. (reversible) (arm)
   (9E)-tetradecenoyl-CoA + AMP + PPi -> pmet_HMR_2946_REV  (endoplasmic reticulum)
   Genes: ACSL4 or ACSL3 or ACSL1 or ACSL5

49. (reversible) (No1)
   0.00023148 prot_O60488 [extracellular] + pmet_HMR_2946_REV [endoplasmic reticulum] -> (9E)-tetradecenoic acid [endoplasmic reticulum] + ATP [endoplasmic reticulum] + CoA [endoplasmic reticulum]
   Genes: ACSL4

50. (reversible) (No2)
   0.00023148 prot_O95573 [extracellular] + pmet_HMR_2946_REV [endoplasmic reticulum] -> (9E)-tetradecenoic acid [endoplasmic reticulum] + ATP [endoplasmic reticulum] + CoA [endoplasmic reticulum]
   Genes: ACSL3

51. (reversible) (No3)
   0.00023148 prot_P33121 [extracellular] + pmet_HMR_2946_REV [endoplasmic reticulum] -> (9E)-tetradecenoic acid [endoplasmic reticulum] + ATP [endoplasmic reticulum] + CoA [endoplasmic reticulum]
   Genes: ACSL1

52. (reversible) (No4)
   0.00023148 prot_Q9ULC5 [extracellular] + pmet_HMR_2946_REV [endoplasmic reticulum] -> (9E)-tetradecenoic acid [endoplasmic reticulum] + ATP [endoplasmic reticulum] + CoA [endoplasmic reticulum]
   Genes: ACSL5

53. (No2)
   0.0095785 prot_O95573 [extracellular] + pmet_HMR_2946 [endoplasmic reticulum] -> (9E)-tetradecenoyl-CoA [endoplasmic reticulum] + AMP [endoplasmic reticulum] + PPi [endoplasmic reticulum]
   Genes: ACSL3

54. (No3)
   0.0095785 prot_P33121 [extracellular] + pmet_HMR_2946 [endoplasmic reticulum] -> (9E)-tetradecenoyl-CoA [endoplasmic reticulum] + AMP [endoplasmic reticulum] + PPi [endoplasmic reticulum]
   Genes: ACSL1

55. (No4)
   0.0095785 prot_Q9ULC5 [extracellular] + pmet_HMR_2946 [endoplasmic reticulum] -> (9E)-tetradecenoyl-CoA [endoplasmic reticulum] + AMP [endoplasmic reticulum] + PPi [endoplasmic reticulum]
   Genes: ACSL5

56. (arm)
   (7Z)-tetradecenoic acid + ATP + CoA -> pmet_HMR_2947  (endoplasmic reticulum)
   Genes: ACSL4 or ACSL3 or ACSL1 or ACSL5

57. (No1)
   0.0095785 prot_O60488 [extracellular] + pmet_HMR_2947 [endoplasmic reticulum] -> (7Z)-tetradecenoyl-CoA [endoplasmic reticulum] + AMP [endoplasmic reticulum] + PPi [endoplasmic reticulum]
   Genes: ACSL4

58. (reversible) (arm)
   (7Z)-tetradecenoyl-CoA + AMP + PPi -> pmet_HMR_2947_REV  (endoplasmic reticulum)
   Genes: ACSL4 or ACSL3 or ACSL1 or ACSL5

59. (reversible) (No1)
   0.00023148 prot_O60488 [extracellular] + pmet_HMR_2947_REV [endoplasmic reticulum] -> (7Z)-tetradecenoic acid [endoplasmic reticulum] + ATP [endoplasmic reticulum] + CoA [endoplasmic reticulum]
   Genes: ACSL4

60. (reversible) (No2)
   0.00023148 prot_O95573 [extracellular] + pmet_HMR_2947_REV [endoplasmic reticulum] -> (7Z)-tetradecenoic acid [endoplasmic reticulum] + ATP [endoplasmic reticulum] + CoA [endoplasmic reticulum]
   Genes: ACSL3

61. (reversible) (No3)
   0.00023148 prot_P33121 [extracellular] + pmet_HMR_2947_REV [endoplasmic reticulum] -> (7Z)-tetradecenoic acid [endoplasmic reticulum] + ATP [endoplasmic reticulum] + CoA [endoplasmic reticulum]
   Genes: ACSL1

62. (reversible) (No4)
   0.00023148 prot_Q9ULC5 [extracellular] + pmet_HMR_2947_REV [endoplasmic reticulum] -> (7Z)-tetradecenoic acid [endoplasmic reticulum] + ATP [endoplasmic reticulum] + CoA [endoplasmic reticulum]
   Genes: ACSL5

63. (No2)
   0.0095785 prot_O95573 [extracellular] + pmet_HMR_2947 [endoplasmic reticulum] -> (7Z)-tetradecenoyl-CoA [endoplasmic reticulum] + AMP [endoplasmic reticulum] + PPi [endoplasmic reticulum]
   Genes: ACSL3

64. (No3)
   0.0095785 prot_P33121 [extracellular] + pmet_HMR_2947 [endoplasmic reticulum] -> (7Z)-tetradecenoyl-CoA [endoplasmic reticulum] + AMP [endoplasmic reticulum] + PPi [endoplasmic reticulum]
   Genes: ACSL1

65. (No4)
   0.0095785 prot_Q9ULC5 [extracellular] + pmet_HMR_2947 [endoplasmic reticulum] -> (7Z)-tetradecenoyl-CoA [endoplasmic reticulum] + AMP [endoplasmic reticulum] + PPi [endoplasmic reticulum]
   Genes: ACSL5

66. (arm)
   AMP + pentadecanoyl-CoA + PPi -> pmet_HMR_2948  (endoplasmic reticulum)
   Genes: ACSL4 or ACSL3 or ACSL1 or ACSL5

67. (No1)
   0.00023148 prot_O60488 [extracellular] + pmet_HMR_2948 [endoplasmic reticulum] -> ATP [endoplasmic reticulum] + CoA [endoplasmic reticulum] + pentadecylic acid [endoplasmic reticulum]
   Genes: ACSL4

68. (reversible) (arm)
   ATP + CoA + pentadecylic acid -> pmet_HMR_2948_REV  (endoplasmic reticulum)
   Genes: ACSL4 or ACSL3 or ACSL1 or ACSL5

69. (reversible) (No1)
   0.0095785 prot_O60488 [extracellular] + pmet_HMR_2948_REV [endoplasmic reticulum] -> AMP [endoplasmic reticulum] + pentadecanoyl-CoA [endoplasmic reticulum] + PPi [endoplasmic reticulum]
   Genes: ACSL4

70. (reversible) (No2)
   0.0095785 prot_O95573 [extracellular] + pmet_HMR_2948_REV [endoplasmic reticulum] -> AMP [endoplasmic reticulum] + pentadecanoyl-CoA [endoplasmic reticulum] + PPi [endoplasmic reticulum]
   Genes: ACSL3

71. (reversible) (No3)
   0.0095785 prot_P33121 [extracellular] + pmet_HMR_2948_REV [endoplasmic reticulum] -> AMP [endoplasmic reticulum] + pentadecanoyl-CoA [endoplasmic reticulum] + PPi [endoplasmic reticulum]
   Genes: ACSL1

72. (reversible) (No4)
   0.0095785 prot_Q9ULC5 [extracellular] + pmet_HMR_2948_REV [endoplasmic reticulum] -> AMP [endoplasmic reticulum] + pentadecanoyl-CoA [endoplasmic reticulum] + PPi [endoplasmic reticulum]
   Genes: ACSL5

73. (No2)
   0.00023148 prot_O95573 [extracellular] + pmet_HMR_2948 [endoplasmic reticulum] -> ATP [endoplasmic reticulum] + CoA [endoplasmic reticulum] + pentadecylic acid [endoplasmic reticulum]
   Genes: ACSL3

74. (No3)
   0.00023148 prot_P33121 [extracellular] + pmet_HMR_2948 [endoplasmic reticulum] -> ATP [endoplasmic reticulum] + CoA [endoplasmic reticulum] + pentadecylic acid [endoplasmic reticulum]
   Genes: ACSL1

75. (No4)
   0.00023148 prot_Q9ULC5 [extracellular] + pmet_HMR_2948 [endoplasmic reticulum] -> ATP [endoplasmic reticulum] + CoA [endoplasmic reticulum] + pentadecylic acid [endoplasmic reticulum]
   Genes: ACSL5

76. (arm)
   AMP + palmitoyl-CoA + PPi -> pmet_HMR_2949  (endoplasmic reticulum)
   Genes: ACSL4 or ACSL3 or ACSL1 or ACSL5

77. (No1)
   0.00023148 prot_O60488 [extracellular] + pmet_HMR_2949 [endoplasmic reticulum] -> ATP [endoplasmic reticulum] + CoA [endoplasmic reticulum] + palmitate [endoplasmic reticulum]
   Genes: ACSL4

78. (reversible) (arm)
   ATP + CoA + palmitate -> pmet_HMR_2949_REV  (endoplasmic reticulum)
   Genes: ACSL4 or ACSL3 or ACSL1 or ACSL5

79. (reversible) (No1)
   0.0095785 prot_O60488 [extracellular] + pmet_HMR_2949_REV [endoplasmic reticulum] -> AMP [endoplasmic reticulum] + palmitoyl-CoA [endoplasmic reticulum] + PPi [endoplasmic reticulum]
   Genes: ACSL4

80. (reversible) (No2)
   0.0095785 prot_O95573 [extracellular] + pmet_HMR_2949_REV [endoplasmic reticulum] -> AMP [endoplasmic reticulum] + palmitoyl-CoA [endoplasmic reticulum] + PPi [endoplasmic reticulum]
   Genes: ACSL3

81. (reversible) (No3)
   0.0095785 prot_P33121 [extracellular] + pmet_HMR_2949_REV [endoplasmic reticulum] -> AMP [endoplasmic reticulum] + palmitoyl-CoA [endoplasmic reticulum] + PPi [endoplasmic reticulum]
   Genes: ACSL1

82. (reversible) (No4)
   0.0095785 prot_Q9ULC5 [extracellular] + pmet_HMR_2949_REV [endoplasmic reticulum] -> AMP [endoplasmic reticulum] + palmitoyl-CoA [endoplasmic reticulum] + PPi [endoplasmic reticulum]
   Genes: ACSL5

83. (No2)
   0.00023148 prot_O95573 [extracellular] + pmet_HMR_2949 [endoplasmic reticulum] -> ATP [endoplasmic reticulum] + CoA [endoplasmic reticulum] + palmitate [endoplasmic reticulum]
   Genes: ACSL3

84. (No3)
   0.00023148 prot_P33121 [extracellular] + pmet_HMR_2949 [endoplasmic reticulum] -> ATP [endoplasmic reticulum] + CoA [endoplasmic reticulum] + palmitate [endoplasmic reticulum]
   Genes: ACSL1

85. (No4)
   0.00023148 prot_Q9ULC5 [extracellular] + pmet_HMR_2949 [endoplasmic reticulum] -> ATP [endoplasmic reticulum] + CoA [endoplasmic reticulum] + palmitate [endoplasmic reticulum]
   Genes: ACSL5

86. (arm)
   7-hexadecenoyl-CoA + AMP + PPi -> pmet_HMR_2951  (endoplasmic reticulum)
   Genes: ACSL4 or ACSL3 or ACSL1 or ACSL5

87. (No1)
   0.00023148 prot_O60488 [extracellular] + pmet_HMR_2951 [endoplasmic reticulum] -> 7-palmitoleic acid [endoplasmic reticulum] + ATP [endoplasmic reticulum] + CoA [endoplasmic reticulum]
   Genes: ACSL4

88. (reversible) (arm)
   7-palmitoleic acid + ATP + CoA -> pmet_HMR_2951_REV  (endoplasmic reticulum)
   Genes: ACSL4 or ACSL3 or ACSL1 or ACSL5

89. (reversible) (No1)
   0.0095785 prot_O60488 [extracellular] + pmet_HMR_2951_REV [endoplasmic reticulum] -> 7-hexadecenoyl-CoA [endoplasmic reticulum] + AMP [endoplasmic reticulum] + PPi [endoplasmic reticulum]
   Genes: ACSL4

90. (reversible) (No2)
   0.0095785 prot_O95573 [extracellular] + pmet_HMR_2951_REV [endoplasmic reticulum] -> 7-hexadecenoyl-CoA [endoplasmic reticulum] + AMP [endoplasmic reticulum] + PPi [endoplasmic reticulum]
   Genes: ACSL3

91. (reversible) (No3)
   0.0095785 prot_P33121 [extracellular] + pmet_HMR_2951_REV [endoplasmic reticulum] -> 7-hexadecenoyl-CoA [endoplasmic reticulum] + AMP [endoplasmic reticulum] + PPi [endoplasmic reticulum]
   Genes: ACSL1

92. (reversible) (No4)
   0.0095785 prot_Q9ULC5 [extracellular] + pmet_HMR_2951_REV [endoplasmic reticulum] -> 7-hexadecenoyl-CoA [endoplasmic reticulum] + AMP [endoplasmic reticulum] + PPi [endoplasmic reticulum]
   Genes: ACSL5

93. (No2)
   0.00023148 prot_O95573 [extracellular] + pmet_HMR_2951 [endoplasmic reticulum] -> 7-palmitoleic acid [endoplasmic reticulum] + ATP [endoplasmic reticulum] + CoA [endoplasmic reticulum]
   Genes: ACSL3

94. (No3)
   0.00023148 prot_P33121 [extracellular] + pmet_HMR_2951 [endoplasmic reticulum] -> 7-palmitoleic acid [endoplasmic reticulum] + ATP [endoplasmic reticulum] + CoA [endoplasmic reticulum]
   Genes: ACSL1

95. (No4)
   0.00023148 prot_Q9ULC5 [extracellular] + pmet_HMR_2951 [endoplasmic reticulum] -> 7-palmitoleic acid [endoplasmic reticulum] + ATP [endoplasmic reticulum] + CoA [endoplasmic reticulum]
   Genes: ACSL5

96. (arm)
   AMP + palmitoleoyl-CoA + PPi -> pmet_HMR_2952  (endoplasmic reticulum)
   Genes: ACSL4 or ACSL3 or ACSL1 or ACSL5

97. (No1)
   0.00023148 prot_O60488 [extracellular] + pmet_HMR_2952 [endoplasmic reticulum] -> ATP [endoplasmic reticulum] + CoA [endoplasmic reticulum] + palmitolate [endoplasmic reticulum]
   Genes: ACSL4

98. (reversible) (arm)
   ATP + CoA + palmitolate -> pmet_HMR_2952_REV  (endoplasmic reticulum)
   Genes: ACSL4 or ACSL3 or ACSL1 or ACSL5

99. (reversible) (No1)
   0.0095785 prot_O60488 [extracellular] + pmet_HMR_2952_REV [endoplasmic reticulum] -> AMP [endoplasmic reticulum] + palmitoleoyl-CoA [endoplasmic reticulum] + PPi [endoplasmic reticulum]
   Genes: ACSL4

100. (reversible) (No2)
   0.0095785 prot_O95573 [extracellular] + pmet_HMR_2952_REV [endoplasmic reticulum] -> AMP [endoplasmic reticulum] + palmitoleoyl-CoA [endoplasmic reticulum] + PPi [endoplasmic reticulum]
   Genes: ACSL3

101. (reversible) (No3)
   0.0095785 prot_P33121 [extracellular] + pmet_HMR_2952_REV [endoplasmic reticulum] -> AMP [endoplasmic reticulum] + palmitoleoyl-CoA [endoplasmic reticulum] + PPi [endoplasmic reticulum]
   Genes: ACSL1

102. (reversible) (No4)
   0.0095785 prot_Q9ULC5 [extracellular] + pmet_HMR_2952_REV [endoplasmic reticulum] -> AMP [endoplasmic reticulum] + palmitoleoyl-CoA [endoplasmic reticulum] + PPi [endoplasmic reticulum]
   Genes: ACSL5

103. (No2)
   0.00023148 prot_O95573 [extracellular] + pmet_HMR_2952 [endoplasmic reticulum] -> ATP [endoplasmic reticulum] + CoA [endoplasmic reticulum] + palmitolate [endoplasmic reticulum]
   Genes: ACSL3

104. (No3)
   0.00023148 prot_P33121 [extracellular] + pmet_HMR_2952 [endoplasmic reticulum] -> ATP [endoplasmic reticulum] + CoA [endoplasmic reticulum] + palmitolate [endoplasmic reticulum]
   Genes: ACSL1

105. (No4)
   0.00023148 prot_Q9ULC5 [extracellular] + pmet_HMR_2952 [endoplasmic reticulum] -> ATP [endoplasmic reticulum] + CoA [endoplasmic reticulum] + palmitolate [endoplasmic reticulum]
   Genes: ACSL5

106. (arm)
   AMP + heptadecanoyl-CoA + PPi -> pmet_HMR_2954  (endoplasmic reticulum)
   Genes: ACSL4 or ACSL3 or ACSL1 or ACSL5

107. (No1)
   0.00023148 prot_O60488 [extracellular] + pmet_HMR_2954 [endoplasmic reticulum] -> ATP [endoplasmic reticulum] + CoA [endoplasmic reticulum] + margaric acid [endoplasmic reticulum]
   Genes: ACSL4

108. (reversible) (arm)
   ATP + CoA + margaric acid -> pmet_HMR_2954_REV  (endoplasmic reticulum)
   Genes: ACSL4 or ACSL3 or ACSL1 or ACSL5

109. (reversible) (No1)
   0.0095785 prot_O60488 [extracellular] + pmet_HMR_2954_REV [endoplasmic reticulum] -> AMP [endoplasmic reticulum] + heptadecanoyl-CoA [endoplasmic reticulum] + PPi [endoplasmic reticulum]
   Genes: ACSL4

110. (reversible) (No2)
   0.0095785 prot_O95573 [extracellular] + pmet_HMR_2954_REV [endoplasmic reticulum] -> AMP [endoplasmic reticulum] + heptadecanoyl-CoA [endoplasmic reticulum] + PPi [endoplasmic reticulum]
   Genes: ACSL3

111. (reversible) (No3)
   0.0095785 prot_P33121 [extracellular] + pmet_HMR_2954_REV [endoplasmic reticulum] -> AMP [endoplasmic reticulum] + heptadecanoyl-CoA [endoplasmic reticulum] + PPi [endoplasmic reticulum]
   Genes: ACSL1

112. (reversible) (No4)
   0.0095785 prot_Q9ULC5 [extracellular] + pmet_HMR_2954_REV [endoplasmic reticulum] -> AMP [endoplasmic reticulum] + heptadecanoyl-CoA [endoplasmic reticulum] + PPi [endoplasmic reticulum]
   Genes: ACSL5

113. (No2)
   0.00023148 prot_O95573 [extracellular] + pmet_HMR_2954 [endoplasmic reticulum] -> ATP [endoplasmic reticulum] + CoA [endoplasmic reticulum] + margaric acid [endoplasmic reticulum]
   Genes: ACSL3

114. (No3)
   0.00023148 prot_P33121 [extracellular] + pmet_HMR_2954 [endoplasmic reticulum] -> ATP [endoplasmic reticulum] + CoA [endoplasmic reticulum] + margaric acid [endoplasmic reticulum]
   Genes: ACSL1

115. (No4)
   0.00023148 prot_Q9ULC5 [extracellular] + pmet_HMR_2954 [endoplasmic reticulum] -> ATP [endoplasmic reticulum] + CoA [endoplasmic reticulum] + margaric acid [endoplasmic reticulum]
   Genes: ACSL5

116. (arm)
   (10Z)-heptadecenoic acid + ATP + CoA -> pmet_HMR_2955  (endoplasmic reticulum)
   Genes: ACSL4 or ACSL3 or ACSL1 or ACSL5

117. (No1)
   0.0095785 prot_O60488 [extracellular] + pmet_HMR_2955 [endoplasmic reticulum] -> (10Z)-heptadecenoyl-CoA [endoplasmic reticulum] + AMP [endoplasmic reticulum] + PPi [endoplasmic reticulum]
   Genes: ACSL4

118. (reversible) (arm)
   (10Z)-heptadecenoyl-CoA + AMP + PPi -> pmet_HMR_2955_REV  (endoplasmic reticulum)
   Genes: ACSL4 or ACSL3 or ACSL1 or ACSL5

119. (reversible) (No1)
   0.00023148 prot_O60488 [extracellular] + pmet_HMR_2955_REV [endoplasmic reticulum] -> (10Z)-heptadecenoic acid [endoplasmic reticulum] + ATP [endoplasmic reticulum] + CoA [endoplasmic reticulum]
   Genes: ACSL4

120. (reversible) (No2)
   0.00023148 prot_O95573 [extracellular] + pmet_HMR_2955_REV [endoplasmic reticulum] -> (10Z)-heptadecenoic acid [endoplasmic reticulum] + ATP [endoplasmic reticulum] + CoA [endoplasmic reticulum]
   Genes: ACSL3

121. (reversible) (No3)
   0.00023148 prot_P33121 [extracellular] + pmet_HMR_2955_REV [endoplasmic reticulum] -> (10Z)-heptadecenoic acid [endoplasmic reticulum] + ATP [endoplasmic reticulum] + CoA [endoplasmic reticulum]
   Genes: ACSL1

122. (reversible) (No4)
   0.00023148 prot_Q9ULC5 [extracellular] + pmet_HMR_2955_REV [endoplasmic reticulum] -> (10Z)-heptadecenoic acid [endoplasmic reticulum] + ATP [endoplasmic reticulum] + CoA [endoplasmic reticulum]
   Genes: ACSL5

123. (No2)
   0.0095785 prot_O95573 [extracellular] + pmet_HMR_2955 [endoplasmic reticulum] -> (10Z)-heptadecenoyl-CoA [endoplasmic reticulum] + AMP [endoplasmic reticulum] + PPi [endoplasmic reticulum]
   Genes: ACSL3

124. (No3)
   0.0095785 prot_P33121 [extracellular] + pmet_HMR_2955 [endoplasmic reticulum] -> (10Z)-heptadecenoyl-CoA [endoplasmic reticulum] + AMP [endoplasmic reticulum] + PPi [endoplasmic reticulum]
   Genes: ACSL1

125. (No4)
   0.0095785 prot_Q9ULC5 [extracellular] + pmet_HMR_2955 [endoplasmic reticulum] -> (10Z)-heptadecenoyl-CoA [endoplasmic reticulum] + AMP [endoplasmic reticulum] + PPi [endoplasmic reticulum]
   Genes: ACSL5

126. (arm)
   9-heptadecenoyl-CoA + AMP + PPi -> pmet_HMR_2956  (endoplasmic reticulum)
   Genes: ACSL4 or ACSL3 or ACSL1 or ACSL5

127. (No1)
   0.00023148 prot_O60488 [extracellular] + pmet_HMR_2956 [endoplasmic reticulum] -> 9-heptadecylenic acid [endoplasmic reticulum] + ATP [endoplasmic reticulum] + CoA [endoplasmic reticulum]
   Genes: ACSL4

128. (reversible) (arm)
   9-heptadecylenic acid + ATP + CoA -> pmet_HMR_2956_REV  (endoplasmic reticulum)
   Genes: ACSL4 or ACSL3 or ACSL1 or ACSL5

129. (reversible) (No1)
   0.0095785 prot_O60488 [extracellular] + pmet_HMR_2956_REV [endoplasmic reticulum] -> 9-heptadecenoyl-CoA [endoplasmic reticulum] + AMP [endoplasmic reticulum] + PPi [endoplasmic reticulum]
   Genes: ACSL4

130. (reversible) (No2)
   0.0095785 prot_O95573 [extracellular] + pmet_HMR_2956_REV [endoplasmic reticulum] -> 9-heptadecenoyl-CoA [endoplasmic reticulum] + AMP [endoplasmic reticulum] + PPi [endoplasmic reticulum]
   Genes: ACSL3

131. (reversible) (No3)
   0.0095785 prot_P33121 [extracellular] + pmet_HMR_2956_REV [endoplasmic reticulum] -> 9-heptadecenoyl-CoA [endoplasmic reticulum] + AMP [endoplasmic reticulum] + PPi [endoplasmic reticulum]
   Genes: ACSL1

132. (reversible) (No4)
   0.0095785 prot_Q9ULC5 [extracellular] + pmet_HMR_2956_REV [endoplasmic reticulum] -> 9-heptadecenoyl-CoA [endoplasmic reticulum] + AMP [endoplasmic reticulum] + PPi [endoplasmic reticulum]
   Genes: ACSL5

133. (No2)
   0.00023148 prot_O95573 [extracellular] + pmet_HMR_2956 [endoplasmic reticulum] -> 9-heptadecylenic acid [endoplasmic reticulum] + ATP [endoplasmic reticulum] + CoA [endoplasmic reticulum]
   Genes: ACSL3

134. (No3)
   0.00023148 prot_P33121 [extracellular] + pmet_HMR_2956 [endoplasmic reticulum] -> 9-heptadecylenic acid [endoplasmic reticulum] + ATP [endoplasmic reticulum] + CoA [endoplasmic reticulum]
   Genes: ACSL1

135. (No4)
   0.00023148 prot_Q9ULC5 [extracellular] + pmet_HMR_2956 [endoplasmic reticulum] -> 9-heptadecylenic acid [endoplasmic reticulum] + ATP [endoplasmic reticulum] + CoA [endoplasmic reticulum]
   Genes: ACSL5

136. (arm)
   AMP + PPi + stearoyl-CoA -> pmet_HMR_2957  (endoplasmic reticulum)
   Genes: ACSL4 or ACOT2 or ACSL3 or ACSL1 or ACOT4 or ACSL5

137. (No1)
   0.00023148 prot_O60488 [extracellular] + pmet_HMR_2957 [endoplasmic reticulum] -> ATP [endoplasmic reticulum] + CoA [endoplasmic reticulum] + stearate [endoplasmic reticulum]
   Genes: ACSL4

138. (reversible) (arm)
   ATP + CoA + stearate -> pmet_HMR_2957_REV  (endoplasmic reticulum)
   Genes: ACSL4 or ACOT2 or ACSL3 or ACSL1 or ACOT4 or ACSL5

139. (reversible) (No1)
   0.0095785 prot_O60488 [extracellular] + pmet_HMR_2957_REV [endoplasmic reticulum] -> AMP [endoplasmic reticulum] + PPi [endoplasmic reticulum] + stearoyl-CoA [endoplasmic reticulum]
   Genes: ACSL4

140. (reversible) (No2)
   8.4175e-07 prot_P49753 [extracellular] + pmet_HMR_2957_REV [endoplasmic reticulum] -> AMP [endoplasmic reticulum] + PPi [endoplasmic reticulum] + stearoyl-CoA [endoplasmic reticulum]
   Genes: ACOT2

141. (reversible) (No3)
   0.0095785 prot_O95573 [extracellular] + pmet_HMR_2957_REV [endoplasmic reticulum] -> AMP [endoplasmic reticulum] + PPi [endoplasmic reticulum] + stearoyl-CoA [endoplasmic reticulum]
   Genes: ACSL3